Pathway: Nicotinate and nicotinamide metabolism - Marinobacter sp. MMG032
KEGG pathway mamm00760
Organism: Marinobacter sp. MMG032 (Prokaryotes > Bacteria > other Gammaproteobacteria > Marinobacter)
Derived from the reference map by orthology, which does not show that the pathway is active here.
Only part of this genome's gene assignments is listed here.
Class: Metabolism > Metabolism of cofactors and vitamins

NAD biosynthesis, aspartate => quinolinate => NAD (module M00115, partly present):
(1) L-Aspartate => Iminoaspartate. L-Aspartate + Oxygen <=> Iminoaspartate + Hydrogen peroxide (R00481, EC 1.4.3.16). Catalysed by L-aspartate oxidase: nadB (ABNF92_05705).
(2) Iminoaspartate => Quinolinate. Quinolinate + 2 H2O + Orthophosphate <=> Iminoaspartate + Glycerone phosphate (R04292, EC 2.5.1.72). Catalysed by quinolinate synthase: nadA (ABNF92_19140).
(3) Quinolinate => Nicotinate D-ribonucleotide. Nicotinate D-ribonucleotide + Diphosphate + CO2 <=> Quinolinate + 5-Phospho-alpha-D-ribose 1-diphosphate (R03348, EC 2.4.2.19). Catalysed by nicotinate-nucleotide pyrophosphorylase (carboxylating): nadC (ABNF92_02895).
(4) Nicotinate D-ribonucleotide <=> Deamino-NAD+. ATP + Nicotinate D-ribonucleotide <=> Diphosphate + Deamino-NAD+ (R03005, EC 2.7.7.18). Catalysed by nicotinate-nucleotide adenylyltransferase: nadD (ABNF92_06275).
(5) Deamino-NAD+ => NAD+. Reaction R00189 or R00257.

Further reactions:
  Nicotinate D-ribonucleotide => Nicotinate D-ribonucleoside. Nicotinate D-ribonucleotide + H2O <=> Nicotinate D-ribonucleoside + Orthophosphate (R03346, EC 3.1.3.5). Catalysed by 5'/3'-nucleotidase: surE (ABNF92_03025).
  Deamino-NAD+ => Nicotinate D-ribonucleotide. Deamino-NAD+ + H2O <=> AMP + Nicotinate D-ribonucleotide (R03004, EC 3.6.1.22, 3.6.1.9). Catalysed by NAD+ diphosphatase: nudC (ABNF92_05565); nucleoside triphosphate diphosphatase: mazG (ABNF92_05615).
  NAD+ => Nicotinamide D-ribonucleotide. NAD+ + H2O <=> AMP + Nicotinamide D-ribonucleotide (R00103, EC 3.6.1.22, 3.6.1.9). Catalysed by NAD+ diphosphatase: nudC; nucleoside triphosphate diphosphatase: mazG.
  Nicotinamide D-ribonucleotide <=> NAD+. ATP + Nicotinamide D-ribonucleotide <=> Diphosphate + NAD+ (R00137, EC 2.7.7.18). Catalysed by nicotinate-nucleotide adenylyltransferase: nadD.
  NAD+ <=> NADP+. NADPH + NAD+ <=> NADP+ + NADH (R00112, EC 1.6.1.1). Catalysed by NAD(P) transhydrogenase: sthA (ABNF92_18050).
  NAD+ <=> NADP+. NADPH + NAD+ + H+ <=> NADP+ + NADH + H+ (R13176, EC 7.1.1.1). Catalysed by proton-translocating NAD(P)+ transhydrogenase subunit beta: pntB (ABNF92_11240).
  Nicotinamide D-ribonucleotide => Nicotinate D-ribonucleotide. Nicotinamide D-ribonucleotide + H2O <=> Nicotinate D-ribonucleotide + Ammonia (R02322, EC 3.5.1.42). Catalysed by nicotinamide-nucleotide amidase: pncC (ABNF92_04345).
  Nicotinamide D-ribonucleotide => Nicotinamide-beta-riboside. Nicotinamide D-ribonucleotide + H2O <=> Nicotinamide-beta-riboside + Orthophosphate (R02323, EC 3.1.3.5). Catalysed by 5'/3'-nucleotidase: surE.
